AGORA2 Streptococcus pneumoniae PNI0002: Purine catabolism
Organism: Streptococcus pneumoniae PNI0002
7 reactions and 6 genes.

1. 5aizc decarboxylase (5AIZCDC), EC 4.1.1.21
   5-amino-1-(5-phospho-D-ribosyl)imidazole-4-carboxylate + H+ -> 5-amino-1-(5-phospho-D-ribosyl)imidazole + CO2  (cytosol)
   Genes: (PNI0002_RS13255 and PNI0002_RS13250) or PNI0002_RS13255 or PNI0002_RS13250

2. Purine-Nucleoside Phosphorylase (Deoxyadenosine) (PUNP2), EC 2.4.2.1
   2-deoxyadenosine + phosphate <-> 2-Deoxy-D-ribose 1-phosphate + Adenine  (cytosol)
   Genes: PNI0002_RS04670 or PNI0002_RS04650

3. Purine-Nucleoside Phosphorylase (Deoxyguanosine) (PUNP4), EC 2.4.2.1, 2.4.2.4
   Deoxyguanosine + phosphate <-> 2-Deoxy-D-ribose 1-phosphate + Guanine  (cytosol)
   Genes: PNI0002_RS04650 or PNI0002_RS04670

4. Purine-Nucleoside Phosphorylase (Deoxyinosine) (PUNP6), EC 2.4.2.1, 2.4.2.4
   Deoxyinosine + phosphate <-> 2-Deoxy-D-ribose 1-phosphate + Hypoxanthine  (cytosol)
   Genes: PNI0002_RS04650 or PNI0002_RS04670

5. Purine-Nucleoside Phosphorylase (Inosine) (PUNP5), EC 2.4.2.1, 2.4.2.15
   Inosine + phosphate <-> Hypoxanthine + alpha-D-Ribose 1-phosphate  (cytosol)
   Genes: PNI0002_RS04670 or PNI0002_RS04650

6. Purine-Nucleoside Phosphorylase (Guanosine) (PUNP3), EC 2.4.2.1, 2.4.2.15
   Guanosine + phosphate <-> Guanine + alpha-D-Ribose 1-phosphate  (cytosol)
   Genes: PNI0002_RS04670 or PNI0002_RS04650

7. xanthine phosphoribosyltransferase (XPPT), EC 2.4.2.22, 2.4.2.8
   5-Phospho-alpha-D-ribose 1-diphosphate + Xanthine -> Diphosphate + Xanthosine 5-phosphate  (cytosol)
   Genes: PNI0002_RS07505 or PNI0002_RS08800